Arginine and proline metabolism in Neisseria meningitidis
Subsystem of 487.3172 (emmamglass/ProbioticsAndWomensHealth), a genome-scale metabolic model of Neisseria meningitidis. It holds 23 reactions and 26 genes.
The model file names no subsystems; reactions are grouped by the subsystem or pathway that their identifiers have in BiGG, VMH, KEGG or MetaCyc, so a group may be only a fragment of its pathway.
Gene identifiers with a prefix, such as aka:TKWG_11425, appear to be sequence matches in KEGG and can belong to other species.

1. HPROa, EC 1.5.1.2
   trans-4-Hydroxy-L-proline + NAD <=> 3-Hydroxy-L-1-pyrroline-5-carboxylate + NADH + 2 H+  (cytosol)
   Genes: aka:TKWG_11425 or nmc:NMC0039

2. L-hydroxyproline dehydrogenase (NADP), EC 1.5.1.2
   NADP + trans-4-Hydroxy-L-proline <=> NADPH + 2 H+ + 3-Hydroxy-L-1-pyrroline-5-carboxylate  (cytosol)
   Genes: aka:TKWG_11425 or nmc:NMC0039

3. L-erythro-4-Hydroxyglutamate:2-oxoglutarate aminotransferase, EC 2.6.1.1, 2.6.1.23
   (2S,4R)-2-amino-4-hydroxypentanedioate + 2-Oxoglutarate <=> (2R)-2-hydroxy-4-oxopentanedioate + L-Glutamate  (cytosol)
   Genes: nmd:NMBG2136_0476 or pmut:DPM13_18890

4. ATP-L-glutamate 5-phosphotransferase, EC 2.7.2.11
   ATP + L-Glutamate <=> ADP + L-Glutamyl 5-phosphate  (cytosol)
   Genes: nms:NMBM01240355_1040

5. Glutamate-5-Semialdehyde Dehydrogenase, Glyoxysome, EC 1.2.1.41
   NADPH + H+ + L-Glutamyl 5-phosphate => L-Glutamate5-semialdehyde + NADP + Phosphate  (cytosol)
   Genes: mboi:DQF64_00645 or nms:NMBM01240355_1039

6. L-Glutamate 5-semialdehyde:NAD+ oxidoreductase, EC 1.2.1.88, 1.5.1.12
   H2O + NAD + L-Glutamate5-semialdehyde <=> NADH + L-Glutamate + 2 H+  (cytosol)
   Genes: nma:NMA2084

7. 2-N-acetyl-L-ornithine:L-glutamate N-acetyltransferase, EC 2.3.1.35
   N-Acetylornithine + L-Glutamate <=> Ornithine + N-Acetyl-L-glutamate  (cytosol)
   Genes: nmp:NMBB_2303

8. Carbamoyl-phosphate:L-ornithine carbamoyltransferase, EC 2.1.3.3
   Ornithine + Carbamoylphosphate => Phosphate + H+ + Citrulline  (cytosol)
   Genes: nme:NMB1573

9. L-Ornithine Ammonia-Lyase (Cyclizing; L-Proline-Forming), EC 4.3.1.12
   Ornithine => L-Proline + NH3  (cytosol)
   Genes: lib:E4T55_13080

10. 1-pyrroline-5-carboxylate reductase, EC 1.5.1.2
   L-Proline + NADP <=> 1-Pyrroline-5-carboxylate + NADPH + 2 H+  (cytosol)
   Genes: aka:TKWG_11425 or nmc:NMC0039

11. 1-pyrroline-5-carboxylate reductase, EC 1.5.1.2
   NAD + L-Proline <=> NADH + 2 H+ + 1-Pyrroline-5-carboxylate  (cytosol)
   Genes: aka:TKWG_11425 or nmc:NMC0039

12. ACETYLGLUTKIN-RXN, EC 2.7.2.8
   ATP + N-Acetyl-L-glutamate <=> ADP + n-acetylglutamyl-phosphate  (cytosol)
   Genes: nms:NMBM01240355_1045

13. N-Acetyl-G-Glutamyl-Phosphate Reductase, Irreversible, Mitochondrial, EC 1.2.1.38
   n-acetylglutamyl-phosphate + NADPH + H+ <=> 2-Acetamido-5-oxopentanoate + NADP + Phosphate  (cytosol)
   Genes: nma:NMA0676

14. 2-N-acetyl-L-ornithine:2-oxoglutarate 5-aminotransferase, EC 2.6.1.11
   2-Oxoglutarate + N-Acetylornithine <=> L-Glutamate + 2-Acetamido-5-oxopentanoate  (cytosol)
   Genes: nmi:NMO_1210

15. Amino-Acid N-Acetyltransferase, EC 2.3.1.1
   Acetyl-CoA + L-Glutamate => CoA + H+ + N-Acetyl-L-glutamate  (cytosol)
   Genes: nmp:NMBB_2303 or pmx:PERMA_1160 or nmq:NMBM04240196_1814

16. 4-Guanidinobutanamide amidohydrolase, EC 3.5.1.4
   4-Guanidinobutanamide + H2O => 4-Guanidinobutanoate + NH3  (cytosol)
   Genes: vei:Veis_0353 or lagg:B0E33_10030

17. Urea-1-carboxylate amidohydrolase, EC 3.5.1.54
   Allophanate + H2O + 3 H+ => 2 CO2 + 2 NH3  (cytosol)
   Genes: ret:RHE_PC00188 or acb:A1S_1269 or ndp:E2C04_14660

18. L-erythro-4-Hydroxyglutamate:NAD+ oxidoreductase, EC 1.5.1.12, 1.5.99.8
   4-Hydroxy-L-glutamate + NADH + 2 H+ <=> L-4-Hydroxyglutamatesemialdehyde + H2O + NAD  (cytosol)
   Genes: nma:NMA2084

19. rxn05124, EC 1.4.3.-, 1.4.3.M3
   gamma-L-Glutamylputrescine + H2O + O2 => gamma-glutamyl-gamma-butyraldehyde + NH3 + H2O2  (cytosol)
   Genes: nmp:NMBB_0680

20. ARGDC, EC 4.1.1.19
   L-Arginine + H+ <=> CO2 + Agmatine  (cytosol)
   Genes: nmm:NMBM01240149_1622

21. Agmatinase, EC 3.5.3.11
   Agmatine + H2O => Urea + Putrescine  (cytosol)
   Genes: nmp:NMBB_0519

22. Acetyl-Coa:Putrescine N-Acetyltransferase, EC 2.3.1.57
   Putrescine + Acetyl-CoA => N-Acetylputrescine + CoA + H+  (cytosol)
   Genes: nmn:NMCC_1622

23. Creatinine iminohydrolase, EC 3.5.4.1, 3.5.4.21
   Creatinine + H2O + H+ <=> N-Methylhydantoin + NH3  (cytosol)
   Genes: nma:NMA1129

Genes: nms:NMBM01240355_1040, nma:NMA0676, aka:TKWG_11425, nmc:NMC0039, nmn:NMCC_1622, nmd:NMBG2136_0476, pmut:DPM13_18890, nmp:NMBB_2303, pmx:PERMA_1160, nmq:NMBM04240196_1814, vei:Veis_0353, lagg:B0E33_10030, nmi:NMO_1210, nmp:NMBB_0519, ret:RHE_PC00188, acb:A1S_1269, ndp:E2C04_14660, nms:NMBM01240355_1045, mboi:DQF64_00645, nms:NMBM01240355_1039, nma:NMA2084, nmp:NMBB_0680, nmm:NMBM01240149_1622, nma:NMA1129, nme:NMB1573, lib:E4T55_13080